AGORA2 Escherichia coli SE15, a genome-scale metabolic model of Escherichia coli SE15: subsystems with one or two reactions

Carbon fixation pathways in prokaryotes
- 3-hydroxypropanoyl-CoA(4-) <-> H2O + acryloyl-CoA(4-) in the cytosol. 3-Hydroxypropionyl-CoA hydro-lyase, encoded by ECSF_RS11830 or ECSF_RS19670.

Benzoate degradation
- CoA + 3-Oxoadipyl-CoA -> Acetyl-CoA + Succinyl-CoA in the cytosol. 3-oxoadipyl-CoA thiolase (EC 2.3.1.174), no gene assigned.

Aminobenzoate degradation
- 4-nitrophenyl phosphate(2-) + H2O -> H+ + phosphate + 4-Hydroxynitrobenzene, p-Nitrophenol in the cytosol. 4-Nitrophenyl phosphate phosphohydrolase (EC 3.1.3.1, 3.1.3.2, 3.1.3.41), encoded by ECSF_RS01795.
- Benzamide + H2O -> benzoate + Ammonium in the cytosol. Acylamide aminohydrolase (EC 3.5.1.4), encoded by ECSF_RS01195.

Beta-alanine metabolism
- 4-Aminobutanal + H2O + NAD+ -> 4-Aminobutanoate + 2 H+ + NADH in the cytosol. Aminobutyraldehyde Dehydrogenase (EC 1.2.1.-, 1.2.1.19, 1.2.1.3), encoded by ECSF_RS07275.
- L-aspartate + H+ -> beta-alanine + CO2 in the cytosol. Aspartate 1-Decarboxylase (EC 4.1.1.11, 4.1.1.15), encoded by 431946.3.145.peg.

Transport, extracellular
- Benzamide [extracellular space] <-> Benzamide [periplasm]. Benzamide diffusion extracellular to periplasm, no gene assigned.

Biosynthesis of siderophore group nonribosomal peptides
- H2O + Isochorismate -> 2,3-Dihydro-2,3-dihydroxybenzoate + Pyruvate in the cytosol. isochorismatase (EC 3.3.2.1), encoded by ECSF_RS02790 or ECSF_RS19560.
- 2,3-Dihydro-2,3-dihydroxybenzoate + NAD+ <-> 2,3-Dihydroxybenzoate + H+ + NADH in the cytosol. 2,3-dihydro-2,3-dihydroxybenzoate dehydrogenase (EC 1.3.1.28), encoded by ECSF_RS02795.

Nucleotide sugar metabolism
- dTTP + D-Glucose 1-phosphate + H+ -> dTDP-glucose(2-) + Diphosphate in the cytosol. Glucose-1-Phosphate Thymidylyltransferase (EC 2.7.7.24), encoded by ECSF_RS19280 or ECSF_RS09915 or ECSF_RS10320.
- dTDP-glucose(2-) -> dTDP-4-dehydro-6-deoxy-alpha-D-glucose(2-) + H2O in the cytosol. DTDPglucose 4, 6-Dehydratase (EC 4.2.1.46), encoded by ECSF_RS19275 or ECSF_RS10330.

Heparan sulfate degradation
- H2O + Lactulose -> D-Fructose + D-Galactose in the cytosol. B-galactosidase (Lactulose), encoded by 431946.3.323_12.peg.

tRNA Charging
- L-Glutamyl-tRNA(Glu) + H+ + NADPH -> L-Glutamate 1-semialdehyde + NADP+ + tRNA (Glu) in the cytosol. glutamyl-tRNA reductase (EC 1.2.1.70), encoded by ECSF_RS06300.
- ATP + L-glutamate + tRNA (Glu) -> AMP + L-Glutamyl-tRNA(Glu) + Diphosphate in the cytosol. Glutamyl-tRNA synthetase (EC 6.1.1.17), encoded by ECSF_RS12100.

Miscellaneous
- CO2 + H2O <-> H+ + Bicarbonate in the cytosol. Carboxylic Acid Dissociation (EC 4.2.1.1), encoded by ECSF_RS00715.

Squalene and cholesterol synthesis
- Isopentenyl diphosphate <-> Dimethylallyl diphosphate in the cytosol. Isopentenyl-Diphosphate D-Isomerase (EC 5.3.3.2), encoded by ECSF_RS14365.

Oxidative phosphorylation
- H2O + Diphosphate -> H+ + 2 phosphate in the cytosol. Inorganic Diphosphatase (EC 3.6.1.1), encoded by ECSF_RS21895.

Selenoamino acid metabolism
- ATP + H2O + Selenide -> AMP + phosphate + Selenophosphate in the cytosol. Selenophosphate Synthase (EC 2.7.9.3), encoded by ECSF_RS08600.

Naphthalene degradation
- Naphthyl-2-methyl-succinic acid + Succinyl-CoA <-> Naphthyl-2-methyl-succinyl-CoA + Succinate in the cytosol. Acetyl-CoA:acetoacetyl-CoA transferase, alpha subunit (EC 2.8.3.8) (EC 2.8.3.-), encoded by (ECSF_RS11250 or ECSF_RS20840 or ECSF_RS08245) and (ECSF_RS20840 or ECSF_RS11255 or ECSF_RS08245).